One subsystem of Megasphaera genomosp type 2 (ModelSEED/AGORA2_models), a genome-scale metabolic model of an organism or community that the file does not name: 9 reactions and 17 genes.
The model file names no subsystems; reactions are grouped by the subsystem or pathway that their identifiers have in BiGG, VMH, KEGG or MetaCyc, so a group may be only a fragment of its pathway.

1. aldehyde dehydrogenase (aminoacetaldehyde, nad[c]), EC 1.2.1.3
   Aminoacetaldehyde + H2O + NAD+ ⇌ Glycine + 2 H+ + NADH  (cytoplasm)
   Genes: CAL30_RS02800
   MetaNetX MNXR27865

2. acetate kinase, EC 2.7.2.1
   Acetate + ATP ⇌ Acetyl phosphate + ADP  (cytoplasm)
   Genes: CAL30_RS00715
   MetaNetX MNXR390

3. phosphotransacetylase, EC 2.3.1.8
   Acetyl-CoA + phosphate ⇌ Acetyl phosphate + CoA  (cytoplasm)
   Genes: CAL30_RS05940
   MetaNetX MNXR4502

4. alcohol dehydrogenase (ethanol), EC 1.1.1.1, 1.1.1.71
   Ethanol + NAD+ ⇌ Acetaldehyde + H+ + NADH  (cytoplasm)
   Genes: CAL30_RS02470 or CAL30_RS04565 or CAL30_RS04570
   Rhea 25293; KEGG R00754; MetaNetX MNXR95725

5. acetaldehyde dehydrogenase (acetylating), EC 1.2.1.10
   Acetaldehyde + CoA + NAD+ ⇌ Acetyl-CoA + H+ + NADH  (cytoplasm)
   Genes: CAL30_RS04570
   MetaNetX MNXR353

6. Acetyl-CoA:carbon-dioxide ligase (ADP-forming), EC 6.4.1.2
   Acetyl-CoA + Carboxybiotin-carboxyl-carrier protein → Holocarboxylase (biotin covalent bound to Lys residue of apoC) + Malonyl-CoA  (cytoplasm)
   Genes: CAL30_RS02955 and CAL30_RS02955
   MetaNetX MNXR48676

7. Pyruvate-flavodoxin oxidoreductase (EC 1.2.7.-), EC 1.2.7.1
   Acetyl-CoA + CO2 + Reduced ferredoxin ⇌ CoA + Oxidized ferredoxin + H+ + Pyruvate  (cytoplasm)
   Genes: CAL30_RS03680 or CAL30_RS07355
   MetaNetX MNXR84837

8. pyruvate formate lyase, EC 2.3.1.54
   CoA + Pyruvate → Acetyl-CoA + Formate  (cytoplasm)
   Genes: CAL30_RS02515 or CAL30_RS05105 or CAL30_RS05100 or CAL30_RS02510
   MetaNetX MNXR4175

9. L-Lactate dehydrogenase, irreversible
   2 Ferricytochrome c + L-lactate → 2 Ferrocytochrome C + 2 H+ + Pyruvate  (cytoplasm)
   Genes: CAL30_RS01705 or CAL30_RS00835 or CAL30_RS01265 or CAL30_RS06265

Genes: CAL30_RS02800, CAL30_RS04570, CAL30_RS02955, CAL30_RS00715, CAL30_RS02470, CAL30_RS04565, CAL30_RS01705, CAL30_RS00835, CAL30_RS01265, CAL30_RS06265, CAL30_RS02515, CAL30_RS05105, CAL30_RS05100, CAL30_RS02510, CAL30_RS03680, CAL30_RS07355, CAL30_RS05940

Subsystem: Pyruvate metabolism